One subsystem of Gut microbiome atlas model msp_0677c, a genome-scale metabolic model of Slackia exigua (metagenomic species pangenome msp_0677c): 4 reactions.
The model file names no subsystems; reactions are grouped by the subsystem or pathway that their identifiers have in BiGG, VMH, KEGG or MetaCyc, so a group may be only a fragment of its pathway.

1. L-Glutamate racemase, EC 5.1.1.3
   L-Glutamate <=> D-Glutamate  (cytosol)

2. UDP-N-acetylmuramoyl-L-alanine:D-glutamate ligase(ADP-forming), EC 6.3.2.9
   ATP + D-Glutamate + UDP-N-acetylmuramoyl-L-alanine => ADP + Phosphate + H+ + UDP-N-acetylmuramoyl-L-alanyl-D-glutamate  (cytosol)

3. D-Glutamine amidohydrolase, EC 3.5.1.2, 3.5.1.35, 3.5.1.38
   H2O + D-Glutamine => NH3 + D-Glutamate  (cytosol)

4. UDP-N-acetylmuramate:L-alanine ligase (ADP-forming), EC 6.3.2.8
   ATP + L-Alanine + UDP-MurNAc => ADP + Phosphate + H+ + UDP-N-acetylmuramoyl-L-alanine  (cytosol)

Subsystem: D-Glutamine and D-glutamate metabolism